A KEGG organism pathway
Organism: Serratia sp. HRI (Prokaryotes > Bacteria > Enterobacteria > Serratia)
Derived from the reference map by orthology, which does not show that the pathway is active here.
Only part of this genome's gene assignments is listed here.

[Reaction sequence 1]
1. Acetyl-[acyl-carrier protein] + Malonyl-[acyl-carrier protein] => Acetoacetyl-[acp]. Acetyl-[acyl-carrier protein] + Malonyl-[acyl-carrier protein] <=> Acetoacetyl-[acp] + CO2 + Acyl-carrier protein (R04355, EC 2.3.1.179, 2.3.1.41). Catalysed by 3-oxoacyl-[acyl-carrier-protein] synthase I: fabB (GF111_20330); 3-oxoacyl-[acyl-carrier-protein] synthase II: fabF (GF111_02935), fabF (GF111_03670).
2. Acetoacetyl-[acp] => (3R)-3-Hydroxybutanoyl-[acyl-carrier protein]. (3R)-3-Hydroxybutanoyl-[acyl-carrier protein] + NADP+ <=> Acetoacetyl-[acp] + NADPH + H+ (R04533, EC 1.1.1.100). Catalysed by 3-oxoacyl-[acyl-carrier protein] reductase: fabG (GF111_02945), GF111_09980, GF111_12370, GF111_15290, GF111_18310, GF111_23015.
3. (3R)-3-Hydroxybutanoyl-[acyl-carrier protein] => But-2-enoyl-[acyl-carrier protein]. (3R)-3-Hydroxybutanoyl-[acyl-carrier protein] <=> But-2-enoyl-[acyl-carrier protein] + H2O (R04428, EC 4.2.1.59). Catalysed by 3-hydroxyacyl-[acyl-carrier protein] dehydratase / trans-2-decenoyl-[acyl-carrier protein] isomerase: fabA (GF111_03660); 3-hydroxyacyl-[acyl-carrier-protein] dehydratase: fabZ (GF111_00405), fabZ (GF111_18030).
4. But-2-enoyl-[acyl-carrier protein] => Butyryl-[acp]. Butyryl-[acp] + NAD+ <=> But-2-enoyl-[acyl-carrier protein] + NADH + H+ (R04429, EC 1.3.1.9). Catalysed by enoyl-[acyl-carrier protein] reductase / trans-2-enoyl-CoA reductase (NAD+): GF111_02680.
5. Butyryl-[acp] + Malonyl-[acyl-carrier protein] => 3-Oxohexanoyl-[acp]. Butyryl-[acp] + Malonyl-[acyl-carrier protein] <=> 3-Oxohexanoyl-[acp] + CO2 + Acyl-carrier protein (R04952, EC 2.3.1.179, 2.3.1.41). Catalysed by 3-oxoacyl-[acyl-carrier-protein] synthase I: fabB; 3-oxoacyl-[acyl-carrier-protein] synthase II: fabF.
6. 3-Oxohexanoyl-[acp] => (3R)-3-Hydroxyhexanoyl-[acyl-carrier protein]. (3R)-3-Hydroxyhexanoyl-[acyl-carrier protein] + NADP+ <=> 3-Oxohexanoyl-[acp] + NADPH + H+ (R04953, EC 1.1.1.100). Catalysed by 3-oxoacyl-[acyl-carrier protein] reductase: fabG, GF111_09980, GF111_12370, GF111_15290, GF111_18310, GF111_23015.
7. (3R)-3-Hydroxyhexanoyl-[acyl-carrier protein] => trans-Hex-2-enoyl-[acp]. (3R)-3-Hydroxyhexanoyl-[acyl-carrier protein] <=> trans-Hex-2-enoyl-[acp] + H2O (R04954, EC 4.2.1.59). Catalysed by 3-hydroxyacyl-[acyl-carrier protein] dehydratase / trans-2-decenoyl-[acyl-carrier protein] isomerase: fabA; 3-hydroxyacyl-[acyl-carrier-protein] dehydratase: fabZ.
8. trans-Hex-2-enoyl-[acp] => Hexanoyl-[acp]. Hexanoyl-[acp] + NAD+ <=> trans-Hex-2-enoyl-[acp] + NADH + H+ (R04955, EC 1.3.1.9). Catalysed by enoyl-[acyl-carrier protein] reductase / trans-2-enoyl-CoA reductase (NAD+): GF111_02680.
9. Hexanoyl-[acp] + Malonyl-[acyl-carrier protein] => 3-Oxooctanoyl-[acp]. Hexanoyl-[acp] + Malonyl-[acyl-carrier protein] <=> 3-Oxooctanoyl-[acp] + CO2 + Acyl-carrier protein (R04957, EC 2.3.1.179, 2.3.1.41). Catalysed by 3-oxoacyl-[acyl-carrier-protein] synthase I: fabB; 3-oxoacyl-[acyl-carrier-protein] synthase II: fabF.
10. 3-Oxooctanoyl-[acp] => (3R)-3-Hydroxyoctanoyl-[acyl-carrier protein]. (3R)-3-Hydroxyoctanoyl-[acyl-carrier protein] + NADP+ <=> 3-Oxooctanoyl-[acp] + NADPH + H+ (R04536, EC 1.1.1.100). Catalysed by 3-oxoacyl-[acyl-carrier protein] reductase: fabG, GF111_09980, GF111_12370, GF111_15290, GF111_18310, GF111_23015.
11. (3R)-3-Hydroxyoctanoyl-[acyl-carrier protein] => trans-Oct-2-enoyl-[acp]. (3R)-3-Hydroxyoctanoyl-[acyl-carrier protein] <=> trans-Oct-2-enoyl-[acp] + H2O (R04537, EC 4.2.1.59). Catalysed by 3-hydroxyacyl-[acyl-carrier protein] dehydratase / trans-2-decenoyl-[acyl-carrier protein] isomerase: fabA; 3-hydroxyacyl-[acyl-carrier-protein] dehydratase: fabZ.
12. trans-Oct-2-enoyl-[acp] => Octanoyl-[acp]. Octanoyl-[acp] + NAD+ <=> trans-Oct-2-enoyl-[acp] + NADH + H+ (R04958, EC 1.3.1.9). Catalysed by enoyl-[acyl-carrier protein] reductase / trans-2-enoyl-CoA reductase (NAD+): GF111_02680.
13. Octanoyl-[acp] + Malonyl-[acyl-carrier protein] => 3-Oxodecanoyl-[acp]. Octanoyl-[acp] + Malonyl-[acyl-carrier protein] <=> 3-Oxodecanoyl-[acp] + CO2 + Acyl-carrier protein (R04960, EC 2.3.1.179, 2.3.1.41). Catalysed by 3-oxoacyl-[acyl-carrier-protein] synthase I: fabB; 3-oxoacyl-[acyl-carrier-protein] synthase II: fabF.
14. 3-Oxodecanoyl-[acp] => (3R)-3-Hydroxydecanoyl-[acyl-carrier protein]. (3R)-3-Hydroxydecanoyl-[acyl-carrier protein] + NADP+ <=> 3-Oxodecanoyl-[acp] + NADPH (R04534, EC 1.1.1.100). Catalysed by 3-oxoacyl-[acyl-carrier protein] reductase: fabG, GF111_09980, GF111_12370, GF111_15290, GF111_18310, GF111_23015.
15. (3R)-3-Hydroxydecanoyl-[acyl-carrier protein] => trans-Dec-2-enoyl-[acp]. (3R)-3-Hydroxydecanoyl-[acyl-carrier protein] <=> trans-Dec-2-enoyl-[acp] + H2O (R04535, EC 4.2.1.59). Catalysed by 3-hydroxyacyl-[acyl-carrier protein] dehydratase / trans-2-decenoyl-[acyl-carrier protein] isomerase: fabA; 3-hydroxyacyl-[acyl-carrier-protein] dehydratase: fabZ.
16. trans-Dec-2-enoyl-[acp] => Decanoyl-[acp]. Decanoyl-[acp] + NAD+ <=> trans-Dec-2-enoyl-[acp] + NADH + H+ (R04961, EC 1.3.1.9). Catalysed by enoyl-[acyl-carrier protein] reductase / trans-2-enoyl-CoA reductase (NAD+): GF111_02680.
17. Decanoyl-[acp] + Malonyl-[acyl-carrier protein] => 3-Oxododecanoyl-[acp]. Decanoyl-[acp] + Malonyl-[acyl-carrier protein] <=> 3-Oxododecanoyl-[acp] + CO2 + Acyl-carrier protein (R04963, EC 2.3.1.179, 2.3.1.41). Catalysed by 3-oxoacyl-[acyl-carrier-protein] synthase I: fabB; 3-oxoacyl-[acyl-carrier-protein] synthase II: fabF.
18. 3-Oxododecanoyl-[acp] => (3R)-3-Hydroxydodecanoyl-[acyl-carrier protein]. (3R)-3-Hydroxydodecanoyl-[acyl-carrier protein] + NADP+ <=> 3-Oxododecanoyl-[acp] + NADPH + H+ (R04964, EC 1.1.1.100). Catalysed by 3-oxoacyl-[acyl-carrier protein] reductase: fabG, GF111_09980, GF111_12370, GF111_15290, GF111_18310, GF111_23015.
19. (3R)-3-Hydroxydodecanoyl-[acyl-carrier protein] => trans-Dodec-2-enoyl-[acp]. (3R)-3-Hydroxydodecanoyl-[acyl-carrier protein] <=> trans-Dodec-2-enoyl-[acp] + H2O (R04965, EC 4.2.1.59). Catalysed by 3-hydroxyacyl-[acyl-carrier protein] dehydratase / trans-2-decenoyl-[acyl-carrier protein] isomerase: fabA; 3-hydroxyacyl-[acyl-carrier-protein] dehydratase: fabZ.
20. trans-Dodec-2-enoyl-[acp] => Dodecanoyl-[acyl-carrier protein]. Dodecanoyl-[acyl-carrier protein] + NAD+ <=> trans-Dodec-2-enoyl-[acp] + NADH + H+ (R04724, EC 1.3.1.9). Catalysed by enoyl-[acyl-carrier protein] reductase / trans-2-enoyl-CoA reductase (NAD+): GF111_02680.
21. Dodecanoyl-[acyl-carrier protein] + Malonyl-[acyl-carrier protein] => 3-Oxotetradecanoyl-[acp]. Dodecanoyl-[acyl-carrier protein] + Malonyl-[acyl-carrier protein] <=> 3-Oxotetradecanoyl-[acp] + CO2 + Acyl-carrier protein (R04726, EC 2.3.1.179, 2.3.1.41). Catalysed by 3-oxoacyl-[acyl-carrier-protein] synthase I: fabB; 3-oxoacyl-[acyl-carrier-protein] synthase II: fabF.
22. 3-Oxotetradecanoyl-[acp] => (3R)-3-Hydroxytetradecanoyl-[acyl-carrier protein]. (3R)-3-Hydroxytetradecanoyl-[acyl-carrier protein] + NADP+ <=> 3-Oxotetradecanoyl-[acp] + NADPH + H+ (R04566, EC 1.1.1.100). Catalysed by 3-oxoacyl-[acyl-carrier protein] reductase: fabG, GF111_09980, GF111_12370, GF111_15290, GF111_18310, GF111_23015.
23. (3R)-3-Hydroxytetradecanoyl-[acyl-carrier protein] => trans-Tetradec-2-enoyl-[acp]. (3R)-3-Hydroxytetradecanoyl-[acyl-carrier protein] <=> trans-Tetradec-2-enoyl-[acp] + H2O (R04568, EC 4.2.1.59). Catalysed by 3-hydroxyacyl-[acyl-carrier protein] dehydratase / trans-2-decenoyl-[acyl-carrier protein] isomerase: fabA; 3-hydroxyacyl-[acyl-carrier-protein] dehydratase: fabZ.
24. trans-Tetradec-2-enoyl-[acp] => Tetradecanoyl-[acp]. Tetradecanoyl-[acp] + NAD+ <=> trans-Tetradec-2-enoyl-[acp] + NADH + H+ (R04966, EC 1.3.1.9). Catalysed by enoyl-[acyl-carrier protein] reductase / trans-2-enoyl-CoA reductase (NAD+): GF111_02680.
25. Tetradecanoyl-[acp] + Malonyl-[acyl-carrier protein] => 3-Oxohexadecanoyl-[acp]. Tetradecanoyl-[acp] + Malonyl-[acyl-carrier protein] <=> 3-Oxohexadecanoyl-[acp] + CO2 + Acyl-carrier protein (R04968, EC 2.3.1.179, 2.3.1.41). Catalysed by 3-oxoacyl-[acyl-carrier-protein] synthase I: fabB; 3-oxoacyl-[acyl-carrier-protein] synthase II: fabF.
26. 3-Oxohexadecanoyl-[acp] => (3R)-3-Hydroxypalmitoyl-[acyl-carrier protein]. (3R)-3-Hydroxypalmitoyl-[acyl-carrier protein] + NADP+ <=> 3-Oxohexadecanoyl-[acp] + NADPH + H+ (R04543, EC 1.1.1.100). Catalysed by 3-oxoacyl-[acyl-carrier protein] reductase: fabG, GF111_09980, GF111_12370, GF111_15290, GF111_18310, GF111_23015.
27. (3R)-3-Hydroxypalmitoyl-[acyl-carrier protein] => trans-Hexadec-2-enoyl-[acp]. (3R)-3-Hydroxypalmitoyl-[acyl-carrier protein] <=> trans-Hexadec-2-enoyl-[acp] + H2O (R04544, EC 4.2.1.59). Catalysed by 3-hydroxyacyl-[acyl-carrier protein] dehydratase / trans-2-decenoyl-[acyl-carrier protein] isomerase: fabA; 3-hydroxyacyl-[acyl-carrier-protein] dehydratase: fabZ.
28. trans-Hexadec-2-enoyl-[acp] => Hexadecanoyl-[acp]. Hexadecanoyl-[acp] + NAD+ <=> trans-Hexadec-2-enoyl-[acp] + NADH + H+ (R04969, EC 1.3.1.9). Catalysed by enoyl-[acyl-carrier protein] reductase / trans-2-enoyl-CoA reductase (NAD+): GF111_02680.

[Reaction sequence 2 (genes listed for only part of it)]
1. Acetyl-CoA => Malonyl-CoA. ATP + Acetyl-CoA + HCO3- <=> ADP + Orthophosphate + Malonyl-CoA (R00742, EC 6.4.1.2). Catalysed by acetyl-CoA carboxylase, biotin carboxylase subunit: accC (GF111_15530); acetyl-CoA carboxylase carboxyl transferase subunit alpha: accA (GF111_18055); acetyl-CoA carboxylase carboxyl transferase subunit beta: accD (GF111_20470); acetyl-CoA carboxylase biotin carboxyl carrier protein: accB (GF111_15535).
2. Malonyl-CoA => Malonyl-[acyl-carrier protein]. Malonyl-CoA + Acyl-carrier protein <=> CoA + Malonyl-[acyl-carrier protein] (R01626, EC 2.3.1.39). Catalysed by [acyl-carrier-protein] S-malonyltransferase: fabD (GF111_02950).
3. From the substrate of step 1: Acetyl-CoA => Acetyl-[acyl-carrier protein]. Reaction R01624.
4. Acetyl-[acyl-carrier protein] + Malonyl-[acyl-carrier protein] => Acetoacetyl-[acp]. Reaction R04355 (fabB, fabF), as in step 1 of reaction sequence 1.
- Alternative to steps 3-4: Acetyl-CoA + Malonyl-[acyl-carrier protein] => Acetoacetyl-[acp]. Acetyl-CoA + Malonyl-[acyl-carrier protein] <=> Acetoacetyl-[acp] + CoA + CO2 (R10707, EC 2.3.1.180). Catalysed by 3-oxoacyl-[acyl-carrier-protein] synthase III: GF111_02955, GF111_23835.

[Reaction sequence 3 (genes listed for only part of it)]
1. Palmitoyl-CoA => trans-Hexadec-2-enoyl-CoA. Reaction R01279.
2. trans-Hexadec-2-enoyl-CoA <=> (S)-3-Hydroxyhexadecanoyl-CoA. (S)-3-Hydroxyhexadecanoyl-CoA <=> trans-Hexadec-2-enoyl-CoA + H2O (R04738, EC 4.2.1.17). Catalysed by enoyl-CoA hydratase: GF111_22490; 3-hydroxyacyl-CoA dehydrogenase / enoyl-CoA hydratase / 3-hydroxybutyryl-CoA epimerase: fadJ (GF111_20280); 3-hydroxyacyl-CoA dehydrogenase / enoyl-CoA hydratase / 3-hydroxybutyryl-CoA epimerase / enoyl-CoA isomerase: fadB (GF111_11675).
3. (S)-3-Hydroxyhexadecanoyl-CoA <=> 3-Oxopalmitoyl-CoA. (S)-3-Hydroxyhexadecanoyl-CoA + NAD+ <=> 3-Oxopalmitoyl-CoA + NADH + H+ (R04737, EC 1.1.1.35). Catalysed by 3-hydroxyacyl-CoA dehydrogenase / enoyl-CoA hydratase / 3-hydroxybutyryl-CoA epimerase: fadJ; 3-hydroxyacyl-CoA dehydrogenase / enoyl-CoA hydratase / 3-hydroxybutyryl-CoA epimerase / enoyl-CoA isomerase: fadB.
4. 3-Oxopalmitoyl-CoA <=> Tetradecanoyl-CoA + Acetyl-CoA. Tetradecanoyl-CoA + Acetyl-CoA <=> CoA + 3-Oxopalmitoyl-CoA (R03991, EC 2.3.1.16). Catalysed by acetyl-CoA acyltransferase: fadA (GF111_11680), fadI (GF111_20275).
5. Tetradecanoyl-CoA => trans-Tetradec-2-enoyl-CoA. Reaction R03990.
6. trans-Tetradec-2-enoyl-CoA <=> (S)-3-Hydroxytetradecanoyl-CoA. (S)-3-Hydroxytetradecanoyl-CoA <=> trans-Tetradec-2-enoyl-CoA + H2O (R04740, EC 4.2.1.17). Catalysed by enoyl-CoA hydratase: GF111_22490; 3-hydroxyacyl-CoA dehydrogenase / enoyl-CoA hydratase / 3-hydroxybutyryl-CoA epimerase: fadJ; 3-hydroxyacyl-CoA dehydrogenase / enoyl-CoA hydratase / 3-hydroxybutyryl-CoA epimerase / enoyl-CoA isomerase: fadB.
7. (S)-3-Hydroxytetradecanoyl-CoA <=> 3-Oxotetradecanoyl-CoA. (S)-3-Hydroxytetradecanoyl-CoA + NAD+ <=> 3-Oxotetradecanoyl-CoA + NADH (R04739, EC 1.1.1.35). Catalysed by 3-hydroxyacyl-CoA dehydrogenase / enoyl-CoA hydratase / 3-hydroxybutyryl-CoA epimerase: fadJ; 3-hydroxyacyl-CoA dehydrogenase / enoyl-CoA hydratase / 3-hydroxybutyryl-CoA epimerase / enoyl-CoA isomerase: fadB.
8. 3-Oxotetradecanoyl-CoA <=> Lauroyl-CoA + Acetyl-CoA. Lauroyl-CoA + Acetyl-CoA <=> CoA + 3-Oxotetradecanoyl-CoA (R03858, EC 2.3.1.16). Catalysed by acetyl-CoA acyltransferase: fadA, fadI.
9. Lauroyl-CoA => 2-trans-Dodecenoyl-CoA. Reaction R03857.
10. 2-trans-Dodecenoyl-CoA <=> (S)-3-Hydroxydodecanoyl-CoA. (S)-3-Hydroxydodecanoyl-CoA <=> 2-trans-Dodecenoyl-CoA + H2O (R04170, EC 4.2.1.17). Catalysed by enoyl-CoA hydratase: GF111_22490; 3-hydroxyacyl-CoA dehydrogenase / enoyl-CoA hydratase / 3-hydroxybutyryl-CoA epimerase: fadJ; 3-hydroxyacyl-CoA dehydrogenase / enoyl-CoA hydratase / 3-hydroxybutyryl-CoA epimerase / enoyl-CoA isomerase: fadB.
11. (S)-3-Hydroxydodecanoyl-CoA <=> 3-Oxododecanoyl-CoA. (S)-3-Hydroxydodecanoyl-CoA + NAD+ <=> 3-Oxododecanoyl-CoA + NADH + H+ (R04741, EC 1.1.1.35). Catalysed by 3-hydroxyacyl-CoA dehydrogenase / enoyl-CoA hydratase / 3-hydroxybutyryl-CoA epimerase: fadJ; 3-hydroxyacyl-CoA dehydrogenase / enoyl-CoA hydratase / 3-hydroxybutyryl-CoA epimerase / enoyl-CoA isomerase: fadB.
12. 3-Oxododecanoyl-CoA <=> Decanoyl-CoA + Acetyl-CoA. Decanoyl-CoA + Acetyl-CoA <=> CoA + 3-Oxododecanoyl-CoA (R04742, EC 2.3.1.16). Catalysed by acetyl-CoA acyltransferase: fadA, fadI.
13. Decanoyl-CoA => trans-Dec-2-enoyl-CoA. Reaction R04754.
14. trans-Dec-2-enoyl-CoA <=> (S)-Hydroxydecanoyl-CoA. (S)-Hydroxydecanoyl-CoA <=> trans-Dec-2-enoyl-CoA + H2O (R04744, EC 4.2.1.17). Catalysed by enoyl-CoA hydratase: GF111_22490; 3-hydroxyacyl-CoA dehydrogenase / enoyl-CoA hydratase / 3-hydroxybutyryl-CoA epimerase: fadJ; 3-hydroxyacyl-CoA dehydrogenase / enoyl-CoA hydratase / 3-hydroxybutyryl-CoA epimerase / enoyl-CoA isomerase: fadB.
15. (S)-Hydroxydecanoyl-CoA <=> 3-Oxodecanoyl-CoA. Reaction R04743.
16. 3-Oxodecanoyl-CoA <=> Octanoyl-CoA + Acetyl-CoA. Octanoyl-CoA + Acetyl-CoA <=> CoA + 3-Oxodecanoyl-CoA (R03778, EC 2.3.1.16). Catalysed by acetyl-CoA acyltransferase: fadA, fadI.
17. Octanoyl-CoA => trans-Oct-2-enoyl-CoA. Reaction R03777.
18. trans-Oct-2-enoyl-CoA <=> (S)-3-Hydroxyoctanoyl-CoA. (S)-3-Hydroxyoctanoyl-CoA <=> trans-Oct-2-enoyl-CoA + H2O (R04746, EC 4.2.1.17). Catalysed by enoyl-CoA hydratase: GF111_22490; 3-hydroxyacyl-CoA dehydrogenase / enoyl-CoA hydratase / 3-hydroxybutyryl-CoA epimerase: fadJ; 3-hydroxyacyl-CoA dehydrogenase / enoyl-CoA hydratase / 3-hydroxybutyryl-CoA epimerase / enoyl-CoA isomerase: fadB.
19. (S)-3-Hydroxyoctanoyl-CoA <=> 3-Oxooctanoyl-CoA. (S)-3-Hydroxyoctanoyl-CoA + NAD+ <=> 3-Oxooctanoyl-CoA + NADH + H+ (R04745, EC 1.1.1.35). Catalysed by 3-hydroxyacyl-CoA dehydrogenase / enoyl-CoA hydratase / 3-hydroxybutyryl-CoA epimerase: fadJ; 3-hydroxyacyl-CoA dehydrogenase / enoyl-CoA hydratase / 3-hydroxybutyryl-CoA epimerase / enoyl-CoA isomerase: fadB.
20. 3-Oxooctanoyl-CoA <=> Hexanoyl-CoA + Acetyl-CoA. Hexanoyl-CoA + Acetyl-CoA <=> CoA + 3-Oxooctanoyl-CoA (R04747, EC 2.3.1.16). Catalysed by acetyl-CoA acyltransferase: fadA, fadI.
21. Hexanoyl-CoA => trans-Hex-2-enoyl-CoA. Reaction R04751.
22. trans-Hex-2-enoyl-CoA <=> (S)-Hydroxyhexanoyl-CoA. (S)-Hydroxyhexanoyl-CoA <=> trans-Hex-2-enoyl-CoA + H2O (R04749, EC 4.2.1.17). Catalysed by enoyl-CoA hydratase: GF111_22490; 3-hydroxyacyl-CoA dehydrogenase / enoyl-CoA hydratase / 3-hydroxybutyryl-CoA epimerase: fadJ; 3-hydroxyacyl-CoA dehydrogenase / enoyl-CoA hydratase / 3-hydroxybutyryl-CoA epimerase / enoyl-CoA isomerase: fadB.
23. (S)-Hydroxyhexanoyl-CoA <=> 3-Oxohexanoyl-CoA. (S)-Hydroxyhexanoyl-CoA + NAD+ <=> 3-Oxohexanoyl-CoA + NADH + H+ (R04748, EC 1.1.1.35). Catalysed by 3-hydroxyacyl-CoA dehydrogenase / enoyl-CoA hydratase / 3-hydroxybutyryl-CoA epimerase: fadJ; 3-hydroxyacyl-CoA dehydrogenase / enoyl-CoA hydratase / 3-hydroxybutyryl-CoA epimerase / enoyl-CoA isomerase: fadB.
24. 3-Oxohexanoyl-CoA <=> Butanoyl-CoA + Acetyl-CoA. Acetyl-CoA + Butanoyl-CoA <=> CoA + 3-Oxohexanoyl-CoA (R01177, EC 2.3.1.16, 2.3.1.9). Catalysed by acetyl-CoA C-acetyltransferase: GF111_10150; acetyl-CoA acyltransferase: fadA, fadI.
25. Butanoyl-CoA <=> Crotonoyl-CoA. Reaction R01175.
26. Crotonoyl-CoA <=> (S)-3-Hydroxybutanoyl-CoA. (S)-3-Hydroxybutanoyl-CoA <=> Crotonoyl-CoA + H2O (R03026, EC 4.2.1.17). Catalysed by enoyl-CoA hydratase: GF111_22490; 3-hydroxyacyl-CoA dehydrogenase / enoyl-CoA hydratase / 3-hydroxybutyryl-CoA epimerase: fadJ; 3-hydroxyacyl-CoA dehydrogenase / enoyl-CoA hydratase / 3-hydroxybutyryl-CoA epimerase / enoyl-CoA isomerase: fadB.
27. (S)-3-Hydroxybutanoyl-CoA <=> Acetoacetyl-CoA. (S)-3-Hydroxybutanoyl-CoA + NAD+ <=> Acetoacetyl-CoA + NADH + H+ (R01975, EC 1.1.1.35). Catalysed by 3-hydroxyacyl-CoA dehydrogenase / enoyl-CoA hydratase / 3-hydroxybutyryl-CoA epimerase: fadJ; 3-hydroxyacyl-CoA dehydrogenase / enoyl-CoA hydratase / 3-hydroxybutyryl-CoA epimerase / enoyl-CoA isomerase: fadB.
28. Acetoacetyl-CoA <=> Acetyl-CoA. 2 Acetyl-CoA <=> CoA + Acetoacetyl-CoA (R00238, EC 2.3.1.16, 2.3.1.9). Catalysed by acetyl-CoA C-acetyltransferase: GF111_10150; acetyl-CoA acyltransferase: fadA, fadI.

[Further reactions]
- Hexadecanoic acid => Palmitoyl-CoA. ATP + Hexadecanoic acid + CoA <=> AMP + Palmitoyl-CoA + Diphosphate (R01280, EC 6.2.1.3). Catalysed by long-chain-fatty-acid---CoA ligase: GF111_09335, fadD (GF111_24400), GF111_26205.
- Hexadecanoyl-[acp] => 3-Oxostearoyl-[acp]. Hexadecanoyl-[acp] + Malonyl-[acyl-carrier protein] <=> 3-Oxostearoyl-[acp] + Acyl-carrier protein + CO2 (R07762, EC 2.3.1.179, 2.3.1.41). Catalysed by 3-oxoacyl-[acyl-carrier-protein] synthase I: fabB; 3-oxoacyl-[acyl-carrier-protein] synthase II: fabF.
- 3-Oxostearoyl-[acp] => (3R)-3-Hydroxyoctadecanoyl-[acyl-carrier protein]. 3-Oxostearoyl-[acp] + NADPH + H+ <=> (3R)-3-Hydroxyoctadecanoyl-[acyl-carrier protein] + NADP+ (R07763, EC 1.1.1.100). Catalysed by 3-oxoacyl-[acyl-carrier protein] reductase: fabG, GF111_09980, GF111_12370, GF111_15290, GF111_18310, GF111_23015.
- (3R)-3-Hydroxyoctadecanoyl-[acyl-carrier protein] => (2E)-Octadecenoyl-[acp]. (3R)-3-Hydroxyoctadecanoyl-[acyl-carrier protein] <=> (2E)-Octadecenoyl-[acp] + H2O (R07764, EC 2.3.1.-, 4.2.1.-). Catalysed by 3-hydroxyacyl-[acyl-carrier-protein] dehydratase: fabZ.

Name of this pathway: Fatty acid metabolism - Serratia sp. HRI
KEGG pathway serh01212
Class: Pathway map

[Modules complete in this genome]
- beta-Oxidation, acyl-CoA synthesis (M00086)
- Fatty acid biosynthesis, initiation (M00082)
- Fatty acid biosynthesis, elongation (M00083)
